Pathway: Porphyrin metabolism - Bdellovibrio sp. ZAP7
KEGG pathway bdz00860
Organism: Bdellovibrio sp. ZAP7 (Prokaryotes > Bacteria > Bdellovibrionota > Bdellovibrio)
The steps and any description are KEGG's general ones. This genome's genes are matched to them by orthology.
Class: Metabolism > Metabolism of cofactors and vitamins

Porphyrins are a group of chemical compounds with the backbone ring structure consisting of four linked pyrrole units. Metal complexes of porphyrins, as well as those of corrinoids with the one-carbon shorter ring structure, play important biological roles. They include iron-containing heme, magnesium-containing chlorophyll, nickel-containing coenzyme F430 and cobalt-containing cobamide (such as vitamin B12 coenzyme) as shown in this map.

Heme biosynthesis, plants and bacteria, glutamate => heme (module M00121, partly present):
1) L-Glutamate => L-Glutamyl-tRNA(Glu). Reaction R05578. No gene is listed for this step.
2) L-Glutamyl-tRNA(Glu) => (S)-4-Amino-5-oxopentanoate. L-Glutamyl-tRNA(Glu) + NADPH + H+ <=> (S)-4-Amino-5-oxopentanoate + tRNA(Glu) + NADP+ (R04109, EC 1.2.1.70). Catalysed by glutamyl-tRNA reductase: DOM22_17825.
3) (S)-4-Amino-5-oxopentanoate => 5-Aminolevulinate. 5-Aminolevulinate <=> (S)-4-Amino-5-oxopentanoate (R02272, EC 5.4.3.8). Catalysed by glutamate-1-semialdehyde 2,1-aminomutase: DOM22_17835.
4) 5-Aminolevulinate => Porphobilinogen. 2 5-Aminolevulinate <=> Porphobilinogen + 2 H2O (R00036, EC 4.2.1.24). Catalysed by porphobilinogen synthase: DOM22_17820.
5) Porphobilinogen => Hydroxymethylbilane. 4 Porphobilinogen + H2O <=> Hydroxymethylbilane + 4 Ammonia (R00084, EC 2.5.1.61). Catalysed by hydroxymethylbilane synthase: hemC (DOM22_17830).
6) Hydroxymethylbilane => Uroporphyrinogen III. Reaction R03165. No gene is listed for this step.
7) Uroporphyrinogen III => Coproporphyrinogen III. Uroporphyrinogen III <=> Coproporphyrinogen III + 4 CO2 (R03197, EC 4.1.1.37). Catalysed by uroporphyrinogen decarboxylase: DOM22_17850.
8) Coproporphyrinogen III => Protoporphyrinogen IX. Coproporphyrinogen III + 2 S-Adenosyl-L-methionine <=> Protoporphyrinogen IX + 2 CO2 + 2 L-Methionine + 2 5'-Deoxyadenosine (R06895, EC 1.3.98.3). Catalysed by oxygen-independent coproporphyrinogen III oxidase: hemN (DOM22_17855).
9) Protoporphyrinogen IX => Protoporphyrin. Protoporphyrinogen IX + 3 Oxygen <=> Protoporphyrin + 3 Hydrogen peroxide (R03222, EC 1.3.3.4). Catalysed by protoporphyrinogen/coproporphyrinogen III oxidase: DOM22_17860.
10) Protoporphyrin => Heme. Protoporphyrin + Fe2+ <=> Heme + 2 H+ (R00310, EC 4.98.1.1). Catalysed by protoporphyrin/coproporphyrin ferrochelatase: DOM22_17865.

Heme biosynthesis, bacteria, glutamyl-tRNA => coproporphyrin III => heme (module M00926, partly present):
1) L-Glutamyl-tRNA(Glu) => (S)-4-Amino-5-oxopentanoate. Reaction R04109 (DOM22_17825), as in step 2 of module M00121.
2) (S)-4-Amino-5-oxopentanoate => 5-Aminolevulinate. Reaction R02272 (DOM22_17835), as in step 3 of module M00121.
3) 5-Aminolevulinate => Porphobilinogen. Reaction R00036 (DOM22_17820), as in step 4 of module M00121.
4) Porphobilinogen => Hydroxymethylbilane. Reaction R00084 (hemC), as in step 5 of module M00121.
5) Hydroxymethylbilane => Uroporphyrinogen III. Reaction R03165. No gene is listed for this step.
6) Uroporphyrinogen III => Coproporphyrinogen III. Reaction R03197 (DOM22_17850), as in step 7 of module M00121.
7) Coproporphyrinogen III => Coproporphyrin III. Coproporphyrinogen III + 3 Oxygen <=> Coproporphyrin III + 3 Hydrogen peroxide (R04178, EC 1.3.3.15). Catalysed by protoporphyrinogen/coproporphyrinogen III oxidase: DOM22_17860.
8) Coproporphyrin III => Fe-coproporphyrin III. Fe-coproporphyrin III + 2 H+ <=> Coproporphyrin III + Fe2+ (R11329, EC 4.99.1.9). Catalysed by protoporphyrin/coproporphyrin ferrochelatase: DOM22_17865.
9) Fe-coproporphyrin III => Heme. Reaction R11522. No gene is listed for this step.

Further reactions:
- Uroporphyrinogen III => Precorrin 2. 2 S-Adenosyl-L-methionine + Uroporphyrinogen III <=> 2 S-Adenosyl-L-homocysteine + Precorrin 2 (R03194, EC 2.1.1.107). Catalysed by uroporphyrin-III C-methyltransferase: DOM22_14685.
- Cob(II)yrinate a,c diamide => Adenosyl cobyrinate a,c diamide. 2 ATP + 2 Cob(II)yrinate a,c diamide + [Reduced NADPH---hemoprotein reductase] <=> 2 Triphosphate + 2 Adenosyl cobyrinate a,c diamide + [Oxidized NADPH---hemoprotein reductase] (R12184, EC 2.5.1.17). Catalysed by cob(I)alamin adenosyltransferase: DOM22_08515.
- Cob(I)yrinate a,c diamide => Adenosyl cobyrinate a,c diamide. Cob(I)yrinate a,c diamide + ATP <=> Adenosyl cobyrinate a,c diamide + Triphosphate (R05220, EC 2.5.1.17). Catalysed by cob(I)alamin adenosyltransferase: DOM22_08515.
- Uroporphyrinogen I => Coproporphyrinogen I. Uroporphyrinogen I <=> Coproporphyrinogen I + 4 CO2 (R04972, EC 4.1.1.37). Catalysed by uroporphyrinogen decarboxylase: DOM22_17850.
- Fe2+ => Fe3+. Oxygen + 4 Fe2+ + 4 H+ <=> 4 Fe3+ + 2 H2O (R00078, EC 1.16.3.1). Catalysed by bacterioferritin: DOM22_08065.
- Heme => Heme O. Heme + H2O + trans,trans-Farnesyl diphosphate <=> Heme O + Diphosphate (R07411, EC 2.5.1.141). Catalysed by heme o synthase: cyoE (DOM22_01365).
- Heme O => Heme A. Heme O + H2O + 2 Acceptor <=> Heme A + 2 Reduced acceptor (R07412, EC 1.17.99.9). Catalysed by heme a synthase: DOM22_09060.
- Cob(I)alamin => Cobamide coenzyme. ATP + Cob(I)alamin <=> Triphosphate + Cobamide coenzyme (R01492, EC 2.5.1.17). Catalysed by cob(I)alamin adenosyltransferase: DOM22_08515.
- Cobinamide => Adenosyl cobinamide. ATP + Cobinamide <=> Triphosphate + Adenosyl cobinamide (R07268, EC 2.5.1.17). Catalysed by cob(I)alamin adenosyltransferase: DOM22_08515.
